One subsystem of 2015_07_24_model (marichards/methanococcus), a genome-scale metabolic model of an organism or community that the file does not name: 9 reactions and 8 genes.

reaction | equation | compartment | EC | gene rule | PMID
N2-Acetyl-L-ornithine:2-oxoglutarate aminotransferase | 2-Oxoglutarate + N-Acetylornithine <-> L-Glutamate + 2-Acetamido-5-oxopentanoate | cytosol | 2.6.1.11 | mmp1101 | -
Acetyl-CoA:L-glutamate N-acetyltransferase | Acetyl-CoA + L-Glutamate -> H + CoA + N-Acetyl-L-glutamate | cytosol | 2.3.1.1 | mmp0897 | -
N2-Acetyl-L-ornithine:L-glutamate N-acetyltransferase | L-Glutamate + N-Acetylornithine <-> N-Acetyl-L-glutamate + Ornithine | cytosol | 2.3.1.35 | mmp0897 | -
ATP:N-acetyl-L-glutamate 5-phosphotransferase | H + ATP + N-Acetyl-L-glutamate <-> ADP + n-acetylglutamyl-phosphate | cytosol | 2.7.2.8 | mmp0063 | -
N-Acetyl-L-glutamate-5-semialdehyde:NADP+ 5-oxidoreductase | NADPH + n-acetylglutamyl-phosphate -> NADP + Phosphate + 2-Acetamido-5-oxopentanoate | cytosol | 1.2.1.38 | mmp0116 | -
Carbamoyl-phosphate:L-ornithine carbamoyltransferase | Carbamoylphosphate + Ornithine -> 2 H + Phosphate + Citrulline | cytosol | 2.1.3.3 | mmp0553 | -
L-Citrulline:L-aspartate ligase (AMP-forming) | ATP + L-Aspartate + Citrulline <-> L-Argininosuccinate + PPi + AMP | cytosol | 6.3.4.5 | mmp0073 | -
N-(L-Argininosuccinate) arginie-lyase | L-Argininosuccinate <-> Fumarate + L-Arginine | cytosol | 4.3.2.1 | mmp0013 | -
N2-Acetyl-L-ornithine amidohydrolase | H2O + N-Acetylornithine <-> Acetate + Ornithine | cytosol | 3.5.1.14, 3.5.1.16 | mmp1398 | -

Genes: mmp0013, mmp1101, mmp0073, mmp0897, mmp0116, mmp0553, mmp1398, mmp0063

Subsystem: Arginine Biosynthesis